One subsystem of Stanieria-Cyanosphaera (paromita98/RECONSTRUCTION-OF-GENOME-SCALE-METABOLIC-MODEL), a genome-scale metabolic model of Stanieria cyanosphaera: 8 reactions.

1. chitobiose N-acetylglucosaminohydrolase, EC 3.2.1.52, 3.2.1.29, 3.2.1.30
   H2O + Chitobiose → 2 N-Acetyl-D-glucosamine  (cytosol)
   KEGG R00022, R06141; MetaNetX MNXR95628

2. beta-D-Galactosyl-1,4-beta-D-glucosylceramide N-acetylhexosaminohydrolase, EC 3.2.1.52, 3.2.1.29, 3.2.1.30
   H2O + GA2 → N-Acetyl-D-chondrosamine + LacCer  (cytosol)
   KEGG R03492, R06001; MetaNetX MNXR108207

3. Trihexosylceramide N-acetylhexosaminohydrolase, EC 3.2.1.52, 3.2.1.29, 3.2.1.30
   H2O + Globoside → N-Acetyl-D-chondrosamine + Trihexosylceramide  (cytosol)
   KEGG R04184, R05963; MetaNetX MNXR108717

4. N-Acetyl-D-galactosaminyl-(N-acetylneuraminyl)-D-galactosyl-D- glucosylceramide N-acetylhexosaminohydrolase, EC 3.2.1.52, 3.2.1.29, 3.2.1.30
   H2O + GM2 → N-Acetyl-D-chondrosamine + GM3  (cytosol)
   KEGG R04586, R06004; MetaNetX MNXR108983

5. chitobiose N-acetylglucosaminohydrolase, EC 3.2.1.52, 3.2.1.29, 3.2.1.30
   H2O + Chitobiose → 2 N-Acetyl-beta-D-glucosamine  (cytosol)

6. beta-D-Galactosyl-1,4-beta-D-glucosylceramide N-acetylhexosaminohydrolase, EC 3.2.1.52, 3.2.1.29, 3.2.1.30
   H2O + GA2 → LacCer + N-Acetyl-beta-D-galactosamine  (cytosol)

7. Trihexosylceramide N-acetylhexosaminohydrolase, EC 3.2.1.52, 3.2.1.29, 3.2.1.30
   H2O + Globoside → Trihexosylceramide + N-Acetyl-beta-D-galactosamine  (cytosol)

8. N-Acetyl-D-galactosaminyl-(N-acetylneuraminyl)-D-galactosyl-D- glucosylceramide N-acetylhexosaminohydrolase, EC 3.2.1.52, 3.2.1.29, 3.2.1.30
   H2O + GM2 → GM3 + N-Acetyl-beta-D-galactosamine  (cytosol)

Subsystem: MUC-GLYCAN DEG